Arginine and Proline Metabolism in Escherichia coli (genome 562.13783)
Subsystem of BiGGr 562_13783, a genome-scale metabolic model of Escherichia coli (genome 562.13783). It holds 39 reactions and 41 genes.
The model file names no subsystems; reactions are grouped by the subsystem or pathway that their identifiers have in BiGG, VMH, KEGG or MetaCyc, so a group may be only a fragment of its pathway.

1. acetylornithine deacetylase, EC 3.5.1.14, 3.5.1.16
   N(2)-acetyl-L-ornithine + H2O -> acetate + L-ornithinium(1+)  (cytosol)
   Genes: JHIPOGAN_01333

2. ornithine carbamoyltransferase
   carbamoyl phosphate(2-) + L-ornithinium(1+) <-> L-citrulline + hydron + phosphate  (cytosol)
   Genes: JHIPOGAN_00949 or JHIPOGAN_00949

3. argininosuccinate synthase, EC 6.3.4.5
   L-aspartate(1-) + ATP(4-) + L-citrulline -> adenosine 5'-monophosphate(2-) + (N(omega)-L-arginino)succinate(1-) + hydron + diphosphate(3-)  (cytosol)
   Genes: JHIPOGAN_02130

4. argininosuccinate lyase, EC 4.3.2.1
   (N(omega)-L-arginino)succinate(1-) <-> L-argininium(1+) + fumarate(2-)  (cytosol)
   Genes: JHIPOGAN_01330

5. arginine decarboxylase, EC 4.1.1.19
   L-argininium(1+) + hydron -> agmatinium(2+) + CO2  (cytosol)
   Genes: JHIPOGAN_01161

6. agmatinase, EC 3.5.3.11
   agmatinium(2+) + H2O -> 1,4-butanediammonium + carbamimidic acid  (cytosol)
   Genes: JHIPOGAN_02408

7. Putrescine Transaminase, EC 2.6.1.29, 2.6.1.82
   2-oxoglutarate(2-) + 1,4-butanediammonium -> 4-ammoniobutanal + L-glutamate(1-)  (cytosol)
   Genes: JHIPOGAN_02230

8. Aminobutyraldehyde dehydrogenase, EC 1.2.1.-, 1.2.1.19, 1.2.1.3
   4-ammoniobutanal + H2O + NAD(1-) -> gamma-aminobutyric acid + 2 hydron + NADH(2-)  (cytosol)
   Genes: JHIPOGAN_03367

9. 4-aminobutyrate transaminase, EC 2.6.1.19
   gamma-aminobutyric acid + 2-oxoglutarate(2-) -> L-glutamate(1-) + 4-oxobutanoate  (cytosol)
   Genes: JHIPOGAN_02741 or JHIPOGAN_03187

10. acetylornithine transaminase, EC 2.6.1.11
   N(2)-acetyl-L-ornithine + 2-oxoglutarate(2-) <-> 2-acetamido-5-oxopentanoate + L-glutamate(1-)  (cytosol)
   Genes: JHIPOGAN_03778 or JHIPOGAN_01965 or JHIPOGAN_02741 or JHIPOGAN_03187

11. N-acetyl-g-glutamyl-phosphate reductase, EC 1.2.1.38
   2-acetamido-5-oxopentanoate + NADP(3-) + phosphate <-> N-acetyl-L-gamma-glutamyl phosphate(3-) + hydron + NADPH(4-)  (cytosol)
   Genes: JHIPOGAN_01332

12. glutamate-5-semialdehyde dehydrogenase, EC 1.2.1.41
   L-gamma-glutamyl phosphate(2-) + hydron + NADPH(4-) -> L-glutamic 5-semialdehyde zwitterion + NADP(3-) + phosphate  (cytosol)
   Genes: JHIPOGAN_00549

13. L-glutamate 5-semialdehyde dehydratase (spontaneous)
   L-glutamic 5-semialdehyde zwitterion -> H2O + hydron + (S)-1-pyrroline-5-carboxylate  (cytosol)
   Genes: none (spontaneous)

14. adenosylmethionine decarboxylase, EC 4.1.1.50
   (S)-S-adenosyl-L-methionine + hydron -> S-adenosylmethioninaminium + CO2  (cytosol)
   Genes: JHIPOGAN_00695

15. spermidine synthase, EC 2.5.1.16
   S-adenosylmethioninaminium + 1,4-butanediammonium -> 5'-S-methyl-5'-thioadenosine + hydron + spermidine(3+)  (cytosol)
   Genes: JHIPOGAN_00694

16. methylthioadenosine nucleosidase, EC 3.2.2.16, 3.2.2.9
   5'-S-methyl-5'-thioadenosine + H2O -> S-methyl-5-thio-D-ribofuranose + adenine  (cytosol)
   Genes: JHIPOGAN_00656

17. pyrroline-5-carboxylate reductase, EC 1.5.1.2
   2 hydron + NADPH(4-) + (S)-1-pyrroline-5-carboxylate -> NADP(3-) + L-proline  (cytosol)
   Genes: JHIPOGAN_00450

18. succinate-semialdehyde dehydrogenase (NADP), EC 1.2.1.16, 1.2.1.79
   H2O + NADP(3-) + 4-oxobutanoate -> 2 hydron + NADPH(4-) + succinate(2-)  (cytosol)
   Genes: JHIPOGAN_03453 or JHIPOGAN_02742

19. Succinylarginine dihydrolase, EC 3.5.3.23
   2 H2O + 2 hydron + N(2)-(3-carboxylatopropionyl)-L-arginine(1-) -> CO2 + 2 ammonium + N(2)-succinyl-L-ornithinate(1-)  (cytosol)
   Genes: JHIPOGAN_03775

20. Succinylornithine transaminase, EC 2.6.1.81
   2-oxoglutarate(2-) + N(2)-succinyl-L-ornithinate(1-) -> L-glutamate(1-) + N-succinyl-L-glutamic 5-semialdehyde(2-)  (cytosol)
   Genes: JHIPOGAN_03778

21. glutamate 5-kinase, EC 2.7.2.11
   ATP(4-) + L-glutamate(1-) -> ADP(3-) + L-gamma-glutamyl phosphate(2-)  (cytosol)
   Genes: JHIPOGAN_00550

22. N-acetylglutamate synthase, EC 2.3.1.1
   acetyl-CoA(4-) + L-glutamate(1-) -> N-acetyl-L-glutamate(2-) + coenzyme A(4-) + hydron  (cytosol)
   Genes: JHIPOGAN_02550

23. acetylglutamate kinase, EC 2.7.2.8
   N-acetyl-L-glutamate(2-) + ATP(4-) -> N-acetyl-L-gamma-glutamyl phosphate(3-) + ADP(3-)  (cytosol)
   Genes: JHIPOGAN_01331

24. Ornithine Decarboxylase, EC 4.1.1.17
   hydron + L-ornithinium(1+) -> CO2 + 1,4-butanediammonium  (cytosol)
   Genes: JHIPOGAN_02380 or JHIPOGAN_00117 or JHIPOGAN_00114

25. Gamma-hydroxybutyrate dehydrogenase (NADH)
   hydron + NADH(2-) + 4-oxobutanoate <-> Gamma-hydroxybutyrate + NAD(1-)  (cytosol)
   Genes: JHIPOGAN_01419

26. succinate-semialdehyde dehydrogenase (NAD), EC 1.2.1.16, 1.2.1.24
   H2O + NAD(1-) + 4-oxobutanoate -> 2 hydron + NADH(2-) + succinate(2-)  (cytosol)
   Genes: JHIPOGAN_03453

27. 1-pyrroline-5-carboxylate dehydrogenase, EC 1.2.1.88, 1.5.1.12
   2 H2O + NAD(1-) + (S)-1-pyrroline-5-carboxylate -> L-glutamate(1-) + hydron + NADH(2-)  (cytosol)
   Genes: JHIPOGAN_02831

28. Succinylglutamic semialdehyde dehydrogenase, EC 1.2.1.71
   H2O + NAD(1-) + N-succinyl-L-glutamic 5-semialdehyde(2-) -> 2 hydron + NADH(2-) + N-(3-carboxylatopropanoyl)-L-glutamate(3-)  (cytosol)
   Genes: JHIPOGAN_03776

29. Succinylglutamate desuccinylase, EC 3.5.1.96
   H2O + N-(3-carboxylatopropanoyl)-L-glutamate(3-) -> L-glutamate(1-) + succinate(2-)  (cytosol)
   Genes: JHIPOGAN_03774

30. Proline dehydrogenase (q8)
   L-proline + ubiquinone-8 -> hydron + (S)-1-pyrroline-5-carboxylate + ubiquinol-8  (cytosol)
   Genes: JHIPOGAN_02831

31. Glutathionylspermidine synthetase, EC 6.3.1.8, 6.3.1.9
   ATP(4-) + glutathionate(1-) + spermidine(3+) -> ADP(3-) + glutathionylspermidinium(2+) + hydron + phosphate  (cytosol)
   Genes: JHIPOGAN_02296

32. Glutathionylspermidine amidase, EC 3.5.1.-, 3.5.1.78
   glutathionylspermidinium(2+) + H2O -> glutathionate(1-) + spermidine(3+)  (cytosol)
   Genes: JHIPOGAN_02296

33. Spermidine acetyltransferase, EC 2.3.1.57
   acetyl-CoA(4-) + spermidine(3+) -> N(1)-acetylspermidinium(2+) + coenzyme A(4-) + hydron  (cytosol)
   Genes: JHIPOGAN_03543

34. Spermidine acetyltransferase (N8), EC 2.3.1.57, 2.6.1.29
   acetyl-CoA(4-) + spermidine(3+) -> coenzyme A(4-) + hydron + N(8)-acetylspermidinium(2+)  (cytosol)
   Genes: JHIPOGAN_03543

35. aminopropylcadaverine synthase, EC 2.5.1, 2.5.1.16
   cadaverine(2+) + S-adenosylmethioninaminium -> 5'-S-methyl-5'-thioadenosine + hydron + aminopropylcadaverine(3+)  (cytosol)
   Genes: JHIPOGAN_00694

36. Arginine succinyltransferase, EC 2.3.1.109
   L-argininium(1+) + succinyl-CoA(5-) -> coenzyme A(4-) + hydron + N(2)-(3-carboxylatopropionyl)-L-arginine(1-)  (cytosol)
   Genes: JHIPOGAN_03777

37. carbamoyl-phosphate synthase (glutamine-hydrolysing), EC 6.3.5.5
   2 ATP(4-) + L-glutamine + hydrogencarbonate + H2O -> 2 ADP(3-) + carbamoyl phosphate(2-) + L-glutamate(1-) + 2 hydron + phosphate  (cytosol)
   Genes: JHIPOGAN_00779 and JHIPOGAN_00778

38. arginine decarboxylase, EC 4.1.1.19
   L-argininium(1+) + hydron -> agmatinium(2+) + CO2  (periplasm)
   Genes: JHIPOGAN_02405

39. aminopeptidase (pro-gly)
   H2O + L-prolinylglycine zwitterion -> glycine + L-proline  (cytosol)
   Genes: JHIPOGAN_04749 or JHIPOGAN_05034 or JHIPOGAN_00943 or JHIPOGAN_00555